Biosynthesis of secondary metabolites - Paracoccus aminovorans (part 2 of 2)
KEGG pathway pamn01110
Organism: Paracoccus aminovorans (Prokaryotes > Bacteria > Alphaproteobacteria > Paracoccus)
The steps and any description are KEGG's general ones. This genome's genes are matched to them by orthology.

Further reactions
  trans,trans-Farnesyl diphosphate <=> di-trans,poly-cis-Undecaprenyl diphosphate. trans,trans-Farnesyl diphosphate + 8 Isopentenyl diphosphate <=> di-trans,poly-cis-Undecaprenyl diphosphate + 8 Diphosphate (R06447, EC 2.5.1.31). Catalysed by undecaprenyl diphosphate synthase: uppS (JCM7685_1612).
  trans,trans-Farnesyl diphosphate <=> all-trans-Octaprenyl diphosphate. trans,trans-Farnesyl diphosphate + 5 Isopentenyl diphosphate <=> all-trans-Octaprenyl diphosphate + 5 Diphosphate (R09248, EC 2.5.1.90). Catalysed by octaprenyl-diphosphate synthase: JCM7685_0781.
  Acyl-carrier protein + Malonyl-CoA <=> Malonyl-[acyl-carrier protein]. Malonyl-CoA + Acyl-carrier protein <=> CoA + Malonyl-[acyl-carrier protein] (R01626, EC 2.3.1.39). Catalysed by [acyl-carrier-protein] S-malonyltransferase: fabD (JCM7685_1322).
  Acetyl-CoA <=> Malonyl-CoA. ATP + Acetyl-CoA + HCO3- <=> ADP + Orthophosphate + Malonyl-CoA (R00742, EC 6.4.1.2). Catalysed by acetyl-CoA carboxylase, biotin carboxylase subunit: JCM7685_1806; acetyl-CoA carboxylase carboxyl transferase subunit alpha: JCM7685_0648; acetyl-CoA carboxylase carboxyl transferase subunit beta: JCM7685_0828; acetyl-CoA carboxylase biotin carboxyl carrier protein: JCM7685_1805; acetyl-CoA/propionyl-CoA/long-chain acyl-CoA carboxylase, biotin carboxylase, biotin carboxyl carrier protein: pAMV3p0048.
  Acetaldehyde <=> Acetate. Acetaldehyde + NAD+ + H2O <=> Acetate + NADH + H+ (R00710, EC 1.2.1.3). Catalysed by aldehyde dehydrogenase (NAD+): JCM7685_2131, JCM7685_2993.
  Acetate <=> Acetyl-CoA. ATP + Acetate + CoA <=> AMP + Diphosphate + Acetyl-CoA (R00235, EC 6.2.1.1). Catalysed by acetyl-CoA synthetase: acsA (pAMV3p0524).
  cis-beta-D-Glucosyl-2-hydroxycinnamate <=> cis-2-Hydroxycinnamate. cis-beta-D-Glucosyl-2-hydroxycinnamate + H2O <=> cis-2-Hydroxycinnamate + D-Glucose (R04998, EC 3.2.1.21). Catalysed by beta-glucosidase: pAMV3p0491.
  Acetaldehyde <=> Acetate. Acetaldehyde + NADP+ + H2O <=> Acetate + NADPH + H+ (R00711, EC 1.2.1.-). Catalysed by aldehyde dehydrogenase: putA3 (JCM7685_2831).
  Malonyl-CoA <=> Dodecanoyl-[acyl-carrier protein]. Malonyl-CoA + Acetyl-CoA <=> Dodecanoyl-[acyl-carrier protein] (R11671). Catalysed by 3-oxoacyl-[acyl-carrier protein] reductase: fabG1 (JCM7685_1323), fabG3 (JCM7685_2813), pAMV3p0122; enoyl-[acyl-carrier protein] reductase I: fabI1 (JCM7685_1931), fabI3 (JCM7685_2330); [acyl-carrier-protein] S-malonyltransferase: fabD.
  L-Aspartate <=> Oxaloacetate. L-Aspartate + 2-Oxoglutarate <=> Oxaloacetate + L-Glutamate (R00355, EC 2.6.1.1). Catalysed by aspartate aminotransferase: JCM7685_1953; aspartate aminotransferase: tyrB.
  Oxaloacetate <=> Phosphoenolpyruvate. ATP + Oxaloacetate <=> ADP + Phosphoenolpyruvate + CO2 (R00341, EC 4.1.1.49). Catalysed by phosphoenolpyruvate carboxykinase (ATP): JCM7685_1070.
  Pyruvate <=> Phosphoenolpyruvate. ATP + Pyruvate <=> ADP + Phosphoenolpyruvate (R00200, EC 2.7.1.40). Catalysed by pyruvate kinase: pyk (JCM7685_0474).
  Pyruvate <=> Acetyl-CoA. Pyruvate + CoA + NAD+ <=> Acetyl-CoA + CO2 + NADH + H+ (R00209, EC 1.2.1.104). Catalysed by pyruvate dehydrogenase E1 component subunit alpha: acoA (JCM7685_2137); pyruvate dehydrogenase E1 component subunit beta: acoB (JCM7685_2138); dihydrolipoyl dehydrogenase: lpd1, lpd3, pAMV3p0452; pyruvate dehydrogenase E2 component (dihydrolipoyllysine-residue acetyltransferase): aceF (JCM7685_2139).
  4-Coumarate <=> 4-Hydroxystyrene. 4-Coumarate <=> 4-Hydroxystyrene + CO2 (R02952, EC 4.1.1.102). Catalysed by flavin prenyltransferase: pAMV3p0137, pAMV3p0230.
  Sinapyl alcohol <=> Syringyl lignin (R03919, EC 1.11.1.21). Catalysed by catalase-peroxidase: JCM7685_0695.
  L-Tyrosine <=> 3-(4-Hydroxyphenyl)pyruvate. L-Tyrosine + 2-Oxoglutarate <=> 3-(4-Hydroxyphenyl)pyruvate + L-Glutamate (R00734, EC 2.6.1.1, 2.6.1.9). Catalysed by aspartate aminotransferase: JCM7685_1953; aspartate aminotransferase: tyrB; histidinol-phosphate aminotransferase: JCM7685_0531, hisC.
  Coniferyl alcohol <=> Guaiacyl lignin (R02596, EC 1.11.1.21). Catalysed by catalase-peroxidase: JCM7685_0695.
  4-Coumaryl alcohol <=> p-Hydroxyphenyl lignin (R04007, EC 1.11.1.21). Catalysed by catalase-peroxidase: JCM7685_0695.
  Dimethylallyl diphosphate <=> tRNA containing 6-isopentenyladenosine. Dimethylallyl diphosphate + tRNA adenine <=> Diphosphate + tRNA containing 6-isopentenyladenosine (R01122, EC 2.5.1.75). Catalysed by tRNA dimethylallyltransferase: miaA (JCM7685_1609).
  Dimethylallyl diphosphate <=> 1-Hydroxy-2-methyl-2-butenyl 4-diphosphate. Dimethylallyl diphosphate + 2 Oxidized ferredoxin + H2O <=> 1-Hydroxy-2-methyl-2-butenyl 4-diphosphate + 2 Reduced ferredoxin + 2 H+ (R08210, EC 1.17.7.4). Catalysed by 4-hydroxy-3-methylbut-2-en-1-yl diphosphate reductase: ispH.
  Isochorismate <=> (2S,3S)-2,3-Dihydro-2,3-dihydroxybenzoate. Isochorismate + H2O <=> (2S,3S)-2,3-Dihydro-2,3-dihydroxybenzoate + Pyruvate (R03037, EC 3.3.2.1). Catalysed by bifunctional isochorismate lyase / aryl carrier protein: entB (JCM7685_2846).
  (2S,3S)-2,3-Dihydro-2,3-dihydroxybenzoate <=> 2,3-Dihydroxybenzoate. (2S,3S)-2,3-Dihydro-2,3-dihydroxybenzoate + NAD+ <=> 2,3-Dihydroxybenzoate + NADH + H+ (R01505, EC 1.3.1.28). Catalysed by 2,3-dihydro-2,3-dihydroxybenzoate dehydrogenase: entC (JCM7685_2847).
  2,3-Dihydroxybenzoate <=> Enterochelin. 6 ATP + 3 2,3-Dihydroxybenzoate + 3 L-Serine <=> Enterochelin + 6 AMP + 6 Diphosphate (R07644, EC 6.3.2.14). Catalysed by bifunctional isochorismate lyase / aryl carrier protein: entB; 2,3-dihydroxybenzoate---[aryl-carrier protein] ligase: entE (JCM7685_2849); L-serine---[L-seryl-carrier protein] ligase: entF1 (JCM7685_0408), entF3 (JCM7685_2850).
  Isochorismate <=> Salicylate. Isochorismate <=> Salicylate + Pyruvate (R06602, EC 4.2.99.21). Catalysed by isochorismate pyruvate lyase: JCM7685_0553.
  2-Oxoglutarate <=> Succinyl-CoA. 2-Oxoglutarate + CoA + NAD+ <=> Succinyl-CoA + CO2 + NADH + H+ (R08549, EC 1.2.1.105). Catalysed by 2-oxoglutarate dehydrogenase E1 component: sucA (JCM7685_2551); dihydrolipoyl dehydrogenase: lpd1, lpd3, pAMV3p0452; 2-oxoglutarate dehydrogenase E2 component (dihydrolipoamide succinyltransferase): sucB (JCM7685_2552).
  L-Glutamate <=> 2-Oxoglutarate. 2 L-Glutamate + NADP+ <=> L-Glutamine + 2-Oxoglutarate + NADPH + H+ (R00114, EC 1.4.1.13). Catalysed by glutamate synthase (NADPH) large chain: JCM7685_0701; glutamate synthase (NADPH) small chain: JCM7685_0703.
  L-Glutamate <=> L-Glutamyl 5-phosphate. ATP + L-Glutamate <=> ADP + L-Glutamyl 5-phosphate (R00239, EC 2.7.2.11). Catalysed by glutamate 5-kinase: proB (JCM7685_1851).
  L-Glutamate <=> N-Acetyl-L-glutamate. Acetyl-CoA + L-Glutamate <=> CoA + N-Acetyl-L-glutamate (R00259, EC 2.3.1.1). Catalysed by glutamate N-acetyltransferase / amino-acid N-acetyltransferase: JCM7685_0312; N-acetylglutamate synthase: JCM7685_0833.
  N-Acetyl-L-glutamate <=> N-Acetyl-L-glutamate 5-phosphate. ATP + N-Acetyl-L-glutamate <=> ADP + N-Acetyl-L-glutamate 5-phosphate (R02649, EC 2.7.2.8). Catalysed by acetylglutamate kinase: argB (JCM7685_2307).
  Uroporphyrinogen I <=> Coproporphyrinogen I. Uroporphyrinogen I <=> Coproporphyrinogen I + 4 CO2 (R04972, EC 4.1.1.37). Catalysed by uroporphyrinogen decarboxylase: hemE.
  Heme <=> Heme O. Heme + H2O + trans,trans-Farnesyl diphosphate <=> Heme O + Diphosphate (R07411, EC 2.5.1.141). Catalysed by heme o synthase: ctaB (JCM7685_1275).
  Heme O <=> Heme A. Heme O + H2O + 2 Acceptor <=> Heme A + 2 Reduced acceptor (R07412, EC 1.17.99.9). Catalysed by heme a synthase: ctaA (JCM7685_1599).
  Heme <=> Biliverdin-IX-delta. Heme + 3 Reduced acceptor + 3 Oxygen <=> Biliverdin-IX-delta + CO + Fe2+ + 3 Acceptor + 3 H2O (R11816, EC 1.14.99.58). Catalysed by heme oxygenase (biliverdin-IX-beta and delta-forming): JCM7685_1664.
  3-Phospho-D-glycerate <=> 3-Phospho-D-glyceroyl phosphate. ATP + 3-Phospho-D-glycerate <=> ADP + 3-Phospho-D-glyceroyl phosphate (R01512, EC 2.7.2.3). Catalysed by phosphoglycerate kinase: pgk (JCM7685_1217).
  3-Phospho-D-glycerate <=> 3-Phosphonooxypyruvate. 3-Phospho-D-glycerate + NAD+ <=> 3-Phosphonooxypyruvate + NADH + H+ (R01513, EC 1.1.1.95). Catalysed by D-3-phosphoglycerate dehydrogenase / 2-oxoglutarate reductase: serA (JCM7685_2668).
  L-Serine <=> Pyruvate. L-Serine <=> Pyruvate + Ammonia (R00220, EC 4.3.1.17, 4.3.1.19). Catalysed by L-serine dehydratase: sdaA (JCM7685_0998); threonine dehydratase: JCM7685_0711.
  L-Serine <=> O-Phospho-L-serine. O-Phospho-L-serine + H2O <=> L-Serine + Orthophosphate (R00582, EC 3.1.3.3). Catalysed by phosphoserine phosphatase: serB (JCM7685_2670).
  O-Phospho-L-serine <=> 3-Phosphonooxypyruvate. O-Phospho-L-serine + 2-Oxoglutarate <=> 3-Phosphonooxypyruvate + L-Glutamate (R04173, EC 2.6.1.52). Catalysed by phosphoserine aminotransferase: serC (JCM7685_2669).
  L-Cystathionine <=> L-Homocysteine. L-Cystathionine + H2O <=> L-Homocysteine + Ammonia + Pyruvate (R01286, EC 4.4.1.13). Catalysed by cysteine-S-conjugate beta-lyase: metC (JCM7685_2371); cysteine-S-conjugate beta-lyase: JCM7685_0527.
  L-Homocysteine <=> L-Methionine. 5-Methyltetrahydrofolate + L-Homocysteine <=> Tetrahydrofolate + L-Methionine (R00946, EC 2.1.1.13). Catalysed by 5-methyltetrahydrofolate--homocysteine methyltransferase: JCM7685_1720, metH (JCM7685_2081), pAMV3p0233.
  2-(2'-Methylthio)ethylmalic acid <=> 3-(2'-Methylthio)ethylmalic acid (R08620, EC 4.2.1.170). Catalysed by 3-isopropylmalate/(R)-2-methylmalate dehydratase large subunit: leuC.
  2-Oxo-5-methylthiopentanoic acid <=> Homomethionine. 2-Oxo-5-methylthiopentanoic acid + L-Amino acid <=> Homomethionine + 2-Oxo acid (R08622, EC 2.6.1.-). Catalysed by branched-chain amino acid aminotransferase: ilvE.
  L-Homocysteine <=> L-Methionine. 5-Methyltetrahydropteroyltri-L-glutamate + L-Homocysteine <=> Tetrahydropteroyltri-L-glutamate + L-Methionine (R04405, EC 2.1.1.14). Catalysed by 5-methyltetrahydropteroyltriglutamate--homocysteine methyltransferase: metE (pAMV3p0607).
  D-Glycerate <=> 2-Phospho-D-glycerate. D-Glycerate + ATP <=> 2-Phospho-D-glycerate + ADP (R08572, EC 2.7.1.165). Catalysed by glycerate 2-kinase: gck (pAMV1p0136).
  2-Phospho-D-glycerate <=> Phosphoenolpyruvate. 2-Phospho-D-glycerate <=> Phosphoenolpyruvate + H2O (R00658, EC 4.2.1.11). Catalysed by enolase 1/2/3: eno (JCM7685_1856).
  2-Phospho-D-glycerate <=> 3-Phospho-D-glycerate (R01518, EC 5.4.2.12). Catalysed by 2,3-bisphosphoglycerate-independent phosphoglycerate mutase: gpmI (JCM7685_0461).
  Ammonia <=> L-Glutamine. L-Glutamine + H2O <=> L-Glutamate + Ammonia (R00256, EC 3.5.1.2, 6.3.5.5). Catalysed by carbamoyl-phosphate synthase large subunit: JCM7685_1262; carbamoyl-phosphate synthase small subunit: carA; phosphoribosylformylglycinamidine synthase subunit PurQ / glutaminase: JCM7685_2474.
  L-Proline <=> (S)-1-Pyrroline-5-carboxylate. L-Proline + NAD+ <=> (S)-1-Pyrroline-5-carboxylate + NADH + H+ (R01248, EC 1.5.1.2). Catalysed by pyrroline-5-carboxylate reductase: JCM7685_0910, pAMV1p0097.
  L-Proline <=> (S)-1-Pyrroline-5-carboxylate. L-Proline + NADP+ <=> (S)-1-Pyrroline-5-carboxylate + NADPH + H+ (R01251, EC 1.5.1.2). Catalysed by pyrroline-5-carboxylate reductase: JCM7685_0910, pAMV1p0097.
  L-Proline <=> (S)-1-Pyrroline-5-carboxylate. L-Proline + Quinone <=> (S)-1-Pyrroline-5-carboxylate + Hydroquinone (R01253, EC 1.5.5.2). Catalysed by RHH-type transcriptional regulator, proline utilization regulon repressor / proline dehydrogenase / delta 1-pyrroline-5-carboxylate dehydrogenase: putA1 (JCM7685_1369).
  ATP + Glycerol <=> ADP + sn-Glycerol 3-phosphate (R00847, EC 2.7.1.30). Catalysed by glycerol kinase: glpK (pAMV3p0102).
  Links D-Glyceraldehyde and D-Glycerate. D-Glyceraldehyde + NAD+ + H2O <=> D-Glycerate + NADH + H+ (R01752, EC 1.2.1.3). Catalysed by aldehyde dehydrogenase (NAD+): JCM7685_2131, JCM7685_2993.
  Phosphatidate <=> CDP-diacylglycerol. CTP + Phosphatidate <=> Diphosphate + CDP-diacylglycerol (R01799, EC 2.7.7.41). Catalysed by phosphatidate cytidylyltransferase: JCM7685_1613, pAMV3p0023.
  CDP-diacylglycerol <=> Phosphatidylcholine. CDP-diacylglycerol + Choline <=> CMP + Phosphatidylcholine (R05794, EC 2.7.8.24). Catalysed by phosphatidylcholine synthase: JCM7685_2671.
  Phosphatidate <=> 1-Acyl-sn-glycerol 3-phosphate. Phosphatidate + CoA <=> 1-Acyl-sn-glycerol 3-phosphate + Acyl-CoA (R02241, EC 2.3.1.51). Catalysed by 1-acyl-sn-glycerol-3-phosphate acyltransferase: JCM7685_0797.
  ADP <=> ATP. ATP + NDP <=> ADP + Nucleoside triphosphate (R00331, EC 2.7.4.6). Catalysed by nucleoside-diphosphate kinase: ndk (JCM7685_2012).
  L-Glutamate 5-semialdehyde <=> L-Glutamyl 5-phosphate. L-Glutamate 5-semialdehyde + Orthophosphate + NADP+ <=> L-Glutamyl 5-phosphate + NADPH + H+ (R03313, EC 1.2.1.41). Catalysed by glutamate-5-semialdehyde dehydrogenase: proA (JCM7685_1102).
  N-Acetyl-L-glutamate 5-semialdehyde <=> N-Acetyl-L-glutamate 5-phosphate. N-Acetyl-L-glutamate 5-semialdehyde + Orthophosphate + NADP+ <=> N-Acetyl-L-glutamate 5-phosphate + NADPH + H+ (R03443, EC 1.2.1.38). Catalysed by N-acetyl-gamma-glutamyl-phosphate reductase: argC (pAMV3p0312).
  L-Ornithine <=> Putrescine. L-Ornithine <=> Putrescine + CO2 (R00670, EC 4.1.1.17). Catalysed by ornithine decarboxylase: JCM7685_0629.
  L-Ornithine <=> L-Proline. L-Ornithine <=> L-Proline + Ammonia (R00671, EC 4.3.1.12). Catalysed by ornithine cyclodeaminase: arcB (pAMV3p0337).
  sn-Glycerol 3-phosphate <=> Glycerone phosphate. sn-Glycerol 3-phosphate + NAD+ <=> Glycerone phosphate + NADH + H+ (R00842, EC 1.1.1.94). Catalysed by glycerol-3-phosphate dehydrogenase (NAD(P)+): gpsA (JCM7685_0814).
  sn-Glycerol 3-phosphate <=> Glycerone phosphate. sn-Glycerol 3-phosphate + NADP+ <=> Glycerone phosphate + NADPH + H+ (R00844, EC 1.1.1.94). Catalysed by glycerol-3-phosphate dehydrogenase (NAD(P)+): gpsA.
  sn-Glycerol 3-phosphate <=> Glycerone phosphate. sn-Glycerol 3-phosphate + FAD <=> Glycerone phosphate + FADH2 (R00848, EC 1.1.5.3). Catalysed by glycerol-3-phosphate dehydrogenase: glpD (pAMV3p0095).
  sn-Glycerol 3-phosphate <=> 1-Acyl-sn-glycerol 3-phosphate. Acyl phosphate + sn-Glycerol 3-phosphate <=> 1-Acyl-sn-glycerol 3-phosphate + Orthophosphate (R12241, EC 2.3.1.275). Catalysed by acyl phosphate:glycerol-3-phosphate acyltransferase: plsY (JCM7685_0418).
  D-Ribulose 5-phosphate <=> D-Xylulose 5-phosphate (R01529, EC 5.1.3.1). Catalysed by ribulose-phosphate 3-epimerase: JCM7685_0399.
  2-Polyprenyl-6-methoxyphenol <=> 2-Polyprenyl-6-methoxy-1,4-benzoquinone. 2-Polyprenyl-6-methoxyphenol + Oxygen <=> 2-Polyprenyl-6-methoxy-1,4-benzoquinone + H2O (R08773, EC 1.14.13.-). Catalysed by 2-octaprenyl-6-methoxyphenol hydroxylase: JCM7685_1732, ubiH.
  2-Polyprenyl-6-methoxy-1,4-benzoquinone <=> 2-Polyprenyl-3-methyl-6-methoxy-1,4-benzoquinone. 2-Polyprenyl-6-methoxy-1,4-benzoquinone + S-Adenosyl-L-methionine <=> 2-Polyprenyl-3-methyl-6-methoxy-1,4-benzoquinone + S-Adenosyl-L-homocysteine (R08774). Catalysed by demethylmenaquinone methyltransferase / 2-methoxy-6-polyprenyl-1,4-benzoquinol methylase: ubiE.
  D-Fructose 6-phosphate <=> D-Fructose 1,6-bisphosphate. ATP + D-Fructose 6-phosphate <=> ADP + D-Fructose 1,6-bisphosphate (R00756, EC 2.7.1.11). Catalysed by 6-phosphofructokinase 2: JCM7685_2305.
  D-Fructose 1,6-bisphosphate <=> Glycerone phosphate + D-Glyceraldehyde 3-phosphate (R01068, EC 4.1.2.13). Catalysed by fructose-bisphosphate aldolase, class II: pAMV3p0032; fructose-bisphosphate aldolase, class I: JCM7685_1214.
  D-Glyceraldehyde 3-phosphate <=> Glycerone phosphate (R01015, EC 5.3.1.1). Catalysed by triosephosphate isomerase (TIM): tpiA (JCM7685_1289).
  D-Glyceraldehyde 3-phosphate <=> 3-Phospho-D-glyceroyl phosphate. D-Glyceraldehyde 3-phosphate + Orthophosphate + NAD+ <=> 3-Phospho-D-glyceroyl phosphate + NADH + H+ (R01061, EC 1.2.1.12). Catalysed by glyceraldehyde 3-phosphate dehydrogenase (phosphorylating): JCM7685_0694, JCM7685_1144.
  D-Glyceraldehyde 3-phosphate + D-Fructose 6-phosphate <=> D-Erythrose 4-phosphate + D-Xylulose 5-phosphate. D-Fructose 6-phosphate + D-Glyceraldehyde 3-phosphate <=> D-Erythrose 4-phosphate + D-Xylulose 5-phosphate (R01067, EC 2.2.1.1). Catalysed by transketolase: tktA (JCM7685_1802).
  D-Glyceraldehyde 3-phosphate + Sedoheptulose 7-phosphate <=> D-Xylulose 5-phosphate + D-Ribose 5-phosphate. Sedoheptulose 7-phosphate + D-Glyceraldehyde 3-phosphate <=> D-Ribose 5-phosphate + D-Xylulose 5-phosphate (R01641, EC 2.2.1.1). Catalysed by transketolase: tktA.
  D-Ribose 5-phosphate <=> 5-Phospho-alpha-D-ribose 1-diphosphate. ATP + D-Ribose 5-phosphate <=> AMP + 5-Phospho-alpha-D-ribose 1-diphosphate (R01049, EC 2.7.6.1). Catalysed by ribose-phosphate pyrophosphokinase: prsA (JCM7685_1910).
  D-Ribose 5-phosphate <=> D-Ribulose 5-phosphate (R01056, EC 5.3.1.6). Catalysed by ribose 5-phosphate isomerase A: rpiA (JCM7685_1563).
  D-Glyceraldehyde 3-phosphate + Sedoheptulose 7-phosphate <=> D-Erythrose 4-phosphate + D-Fructose 6-phosphate. Sedoheptulose 7-phosphate + D-Glyceraldehyde 3-phosphate <=> D-Erythrose 4-phosphate + D-Fructose 6-phosphate (R08575, EC 2.2.1.2). Catalysed by transaldolase: tal (JCM7685_0470).
  D-Fructose 6-phosphate <=> D-Fructose 1,6-bisphosphate. D-Fructose 1,6-bisphosphate + H2O <=> D-Fructose 6-phosphate + Orthophosphate (R00762, EC 3.1.3.11). Catalysed by fructose-1,6-bisphosphatase I: pAMV3p0033; fructose-1,6-bisphosphatase II / sedoheptulose-1,7-bisphosphatase: glpX (JCM7685_2070).
  2-Oxoadipate <=> Glutaryl-CoA. 2-Oxoadipate + CoA + NAD+ <=> Glutaryl-CoA + CO2 + NADH + H+ (R01933, EC 1.2.1.-). Catalysed by dihydrolipoyl dehydrogenase: lpd1, lpd3, pAMV3p0452; 2-oxoglutarate dehydrogenase E2 component (dihydrolipoamide succinyltransferase): sucB.
  Glutaryl-CoA <=> Crotonoyl-CoA. Glutaryl-CoA + Electron-transferring flavoprotein <=> Crotonoyl-CoA + Reduced electron-transferring flavoprotein + CO2 (R02488, EC 1.3.8.6). Catalysed by glutaryl-CoA dehydrogenase: gcdh (pAMV3p0075).
  Indole <=> L-Tryptophan. L-Serine + Indole <=> L-Tryptophan + H2O (R00674, EC 4.2.1.20). Catalysed by tryptophan synthase alpha chain: trpA; tryptophan synthase beta chain: trpB.
  Shikimate <=> 3-Dehydroshikimate. Shikimate + PQQ <=> 3-Dehydroshikimate + PQQH2 (R02415, EC 1.1.5.8). Catalysed by quinate dehydrogenase (quinone): quiA (pAMV3p0147).
  L-Arginine <=> Urea + L-Ornithine. L-Arginine + H2O <=> L-Ornithine + Urea (R00551, EC 3.5.3.1). Catalysed by arginase: JCM7685_2578, arcA (pAMV3p0336).
  Agmatine <=> Putrescine. Agmatine + H2O <=> Putrescine + Urea (R01157, EC 3.5.3.11). Catalysed by agmatinase: speB (JCM7685_0012).
  Propanoyl-CoA <=> (S)-Methylmalonyl-CoA. ATP + Propanoyl-CoA + HCO3- <=> ADP + Orthophosphate + (S)-Methylmalonyl-CoA (R01859, EC 6.4.1.3). Catalysed by propionyl-CoA carboxylase alpha subunit: JCM7685_1581; propionyl-CoA carboxylase beta subunit: JCM7685_1587; acetyl-CoA/propionyl-CoA/long-chain acyl-CoA carboxylase, biotin carboxylase, biotin carboxyl carrier protein: pAMV3p0048.
  Prephenate <=> 3-(4-Hydroxyphenyl)pyruvate. Prephenate + NAD+ <=> 3-(4-Hydroxyphenyl)pyruvate + CO2 + NADH + H+ (R01728, EC 1.3.1.12). Catalysed by cyclohexadieny/prephenate dehydrogenase: JCM7685_1774.
  Isocitrate <=> Oxalosuccinate. Isocitrate + NADP+ <=> Oxalosuccinate + NADPH + H+ (R01899, EC 1.1.1.42). Catalysed by isocitrate dehydrogenase: icd (JCM7685_2475).
  Oxalosuccinate <=> 2-Oxoglutarate. Oxalosuccinate <=> 2-Oxoglutarate + CO2 (R00268, EC 1.1.1.42). Catalysed by isocitrate dehydrogenase: icd.
  (S)-Malate <=> Fumarate. (S)-Malate <=> Fumarate + H2O (R01082, EC 4.2.1.2). Catalysed by fumarate hydratase, class II: JCM7685_1229.
  D-Glucose 1-phosphate <=> alpha-D-Glucose 6-phosphate (R00959, EC 5.4.2.2). Catalysed by phosphoglucomutase: pgm (JCM7685_1172).
  alpha-D-Glucose 6-phosphate <=> beta-D-Glucose 6-phosphate (R02739, EC 5.3.1.9). Catalysed by glucose-6-phosphate isomerase: pgi (JCM7685_2100).
  beta-D-Glucose 6-phosphate <=> D-Glucono-1,5-lactone 6-phosphate. beta-D-Glucose 6-phosphate + NADP+ <=> D-Glucono-1,5-lactone 6-phosphate + NADPH + H+ (R02736, EC 1.1.1.363, 1.1.1.49). Catalysed by glucose-6-phosphate 1-dehydrogenase: zwf (JCM7685_2102).
  D-Glucono-1,5-lactone 6-phosphate <=> 6-Phospho-D-gluconate. D-Glucono-1,5-lactone 6-phosphate + H2O <=> 6-Phospho-D-gluconate (R02035, EC 3.1.1.31). Catalysed by 6-phosphogluconolactonase: JCM7685_2101.
  beta-D-Glucose 6-phosphate <=> D-Glucono-1,5-lactone 6-phosphate. beta-D-Glucose 6-phosphate + NAD+ <=> D-Glucono-1,5-lactone 6-phosphate + NADH + H+ (R10907, EC 1.1.1.363). Catalysed by glucose-6-phosphate 1-dehydrogenase: zwf.
  alpha-D-Glucose 6-phosphate <=> beta-D-Fructose 6-phosphate (R02740, EC 5.3.1.9). Catalysed by glucose-6-phosphate isomerase: pgi.
  alpha-D-Glucose 6-phosphate <=> D-Fructose 6-phosphate (R13199, EC 5.3.1.9). Catalysed by glucose-6-phosphate isomerase: pgi.
  D-Glucose 1-phosphate <=> D-Glucose 6-phosphate (R08639, EC 5.4.2.2). Catalysed by phosphoglucomutase: pgm.
  D-Glucose 6-phosphate <=> D-Glucose. ATP + D-Glucose <=> ADP + D-Glucose 6-phosphate (R00299, EC 2.7.1.2). Catalysed by glucokinase: glk (JCM7685_2922).
  D-Gluconic acid <=> 6-Phospho-D-gluconate. ATP + D-Gluconic acid <=> ADP + 6-Phospho-D-gluconate (R01737, EC 2.7.1.12). Catalysed by gluconokinase: pAMV3p0014.
  D-Glucose 6-phosphate <=> D-Fructose 6-phosphate (R00771, EC 5.3.1.9). Catalysed by glucose-6-phosphate isomerase: pgi.
  1D-myo-Inositol 3-phosphate <=> myo-Inositol. 1D-myo-Inositol 3-phosphate + H2O <=> myo-Inositol + Orthophosphate (R01187, EC 3.1.3.25). Catalysed by myo-inositol-1(or 4)-monophosphatase: suhB (JCM7685_0570), cysQ (JCM7685_2930).
  Starch <=> D-Glucose 1-phosphate. Starch + Orthophosphate <=> Amylose + D-Glucose 1-phosphate (R02111, EC 2.4.1.1). Catalysed by glycogen phosphorylase: glgP (JCM7685_1166); 4-alpha-glucanotransferase: malQ (JCM7685_1171).
  L-Homoserine <=> O-Succinyl-L-homoserine. Succinyl-CoA + L-Homoserine <=> CoA + O-Succinyl-L-homoserine (R01777, EC 2.3.1.46). Catalysed by homoserine O-succinyltransferase/O-acetyltransferase: metA (JCM7685_1106).
  O-Succinyl-L-homoserine <=> Succinate + L-Cystathionine. O-Succinyl-L-homoserine + L-Cysteine <=> L-Cystathionine + Succinate (R03260, EC 2.5.1.48). Catalysed by cystathionine gamma-synthase: metB (pAMV3p0116).
  Succinate <=> Succinyl-CoA. ATP + Succinate + CoA <=> ADP + Orthophosphate + Succinyl-CoA (R00405, EC 6.2.1.5). Catalysed by succinyl-CoA synthetase alpha subunit: sucD (JCM7685_2549); succinyl-CoA synthetase beta subunit: sucC (JCM7685_2547).
  Succinate <=> Fumarate. Quinone + Succinate <=> Hydroquinone + Fumarate (R02164, EC 1.3.5.1). Catalysed by succinate dehydrogenase flavoprotein subunit: sdhA (JCM7685_2538); succinate dehydrogenase iron-sulfur subunit: sdhB (JCM7685_2535); succinate dehydrogenase cytochrome b subunit: sdhC (JCM7685_2540); succinate dehydrogenase membrane anchor subunit: sdhD (JCM7685_2539).
  L-Threonine <=> Glycine. L-Threonine <=> Glycine + Acetaldehyde (R00751, EC 4.1.2.48). Catalysed by threonine aldolase: JCM7685_1559.
  L-Threonine <=> 2-Oxobutanoate. L-Threonine <=> 2-Oxobutanoate + Ammonia (R00996, EC 4.3.1.19). Catalysed by threonine dehydratase: JCM7685_0711.
  Penicillin <=> 6-Aminopenicillanate. Penicillin + H2O <=> Carboxylate + 6-Aminopenicillanate (R02170, EC 3.5.1.11). Catalysed by penicillin G amidase: JCM7685_1619.
  Fe-coproporphyrin III <=> Coproporphyrin III. Fe-coproporphyrin III + 2 H+ <=> Coproporphyrin III + Fe2+ (R11329, EC 4.99.1.9). Catalysed by protoporphyrin/coproporphyrin ferrochelatase: hemH.
  Aminofructose 6-phosphate <=> Iminoerythrose 4-phosphate. Aminofructose 6-phosphate + D-Ribose 5-phosphate <=> Iminoerythrose 4-phosphate + Sedoheptulose 7-phosphate (R06590, EC 2.2.1.1). Catalysed by transketolase: tktA.
  AMP <=> ADP. ATP + AMP <=> 2 ADP (R00127, EC 2.7.4.3). Catalysed by adenylate kinase: adk (JCM7685_2701).
  IMP <=> 1-(5'-Phosphoribosyl)-5-formamido-4-imidazolecarboxamide. IMP + H2O <=> 1-(5'-Phosphoribosyl)-5-formamido-4-imidazolecarboxamide (R01127, EC 3.5.4.10). Catalysed by phosphoribosylaminoimidazolecarboxamide formyltransferase / IMP cyclohydrolase: purH (JCM7685_2954).
  IMP <=> Xanthosine 5'-phosphate. IMP + NAD+ + H2O <=> Xanthosine 5'-phosphate + NADH + H+ (R01130, EC 1.1.1.205). Catalysed by IMP dehydrogenase: guaB (JCM7685_2515).
  Xanthosine 5'-phosphate <=> Xanthine. Xanthosine 5'-phosphate + Diphosphate <=> Xanthine + 5-Phospho-alpha-D-ribose 1-diphosphate (R02142, EC 2.4.2.22). Catalysed by xanthine phosphoribosyltransferase: gpt (JCM7685_2332).
  Xanthosine 5'-phosphate <=> Xanthosine. Xanthosine 5'-phosphate + H2O <=> Xanthosine + Orthophosphate (R02719, EC 3.1.3.5). Catalysed by 5'/3'-nucleotidase: surE (JCM7685_2969); 5'-nucleotidase / UDP-sugar diphosphatase: JCM7685_1037.
  Xanthosine <=> Xanthine. Xanthosine + Orthophosphate <=> Xanthine + alpha-D-Ribose 1-phosphate (R02297, EC 2.4.2.1). Catalysed by purine-nucleoside phosphorylase: JCM7685_0752.
  L-Asparagine <=> L-Aspartate. L-Asparagine + H2O <=> L-Aspartate + Ammonia (R00485, EC 3.5.1.1). Catalysed by L-asparaginase: pAMV3p0065.
  Sulfate <=> Adenylyl sulfate. ATP + Sulfate <=> Diphosphate + Adenylyl sulfate (R00529, EC 2.7.7.4). Catalysed by bifunctional enzyme CysN/CysC: cysN (pAMV3p0092); sulfate adenylyltransferase subunit 2: cysD (pAMV3p0093); sulfate adenylyltransferase: JCM7685_0898.
  Ethanol <=> Acetaldehyde. Ethanol + NAD+ <=> Acetaldehyde + NADH + H+ (R00754, EC 1.1.1.1). Catalysed by S-(hydroxymethyl)glutathione dehydrogenase / alcohol dehydrogenase: JCM7685_0201; alcohol dehydrogenase, propanol-preferring: adhA (pAMV3p0282).
  5-Phosphoribosylamine <=> 5-Phospho-alpha-D-ribose 1-diphosphate. 5-Phosphoribosylamine + Diphosphate + L-Glutamate <=> L-Glutamine + 5-Phospho-alpha-D-ribose 1-diphosphate + H2O (R01072, EC 2.4.2.14). Catalysed by amidophosphoribosyltransferase: purF (JCM7685_1735).
  L-Leucine <=> 4-Methyl-2-oxopentanoate. L-Leucine + 2-Oxoglutarate <=> 4-Methyl-2-oxopentanoate + L-Glutamate (R01090, EC 2.6.1.42). Catalysed by branched-chain amino acid aminotransferase: ilvE.
  alpha-D-Glucose <=> beta-D-Glucose (R01602, EC 5.1.3.3). Catalysed by aldose 1-epimerase: galM (JCM7685_2989).
  beta-D-Glucose <=> beta-D-Glucose 6-phosphate. ATP + beta-D-Glucose <=> ADP + beta-D-Glucose 6-phosphate (R01600, EC 2.7.1.2). Catalysed by glucokinase: glk.
  Apo-[acyl-carrier protein] <=> Acyl-carrier protein. CoA + Apo-[acyl-carrier protein] <=> Adenosine 3',5'-bisphosphate + Acyl-carrier protein (R01625, EC 2.7.8.7). Catalysed by holo-[acyl-carrier protein] synthase: acpS (JCM7685_2765).
  alpha-D-Glucose <=> alpha-D-Glucose 6-phosphate. ATP + alpha-D-Glucose <=> ADP + alpha-D-Glucose 6-phosphate (R01786, EC 2.7.1.2). Catalysed by glucokinase: glk.
  (S)-3-Hydroxybutanoyl-CoA <=> Acetoacetyl-CoA. (S)-3-Hydroxybutanoyl-CoA + NAD+ <=> Acetoacetyl-CoA + NADH + H+ (R01975, EC 1.1.1.35). Catalysed by 3-hydroxyacyl-CoA dehydrogenase / enoyl-CoA hydratase / 3-hydroxybutyryl-CoA epimerase: JCM7685_1049.
  N-Acetylornithine <=> N-Acetyl-L-glutamate 5-semialdehyde. N-Acetylornithine + 2-Oxoglutarate <=> N-Acetyl-L-glutamate 5-semialdehyde + L-Glutamate (R02283, EC 2.6.1.11). Catalysed by acetylornithine/N-succinyldiaminopimelate aminotransferase: argD (JCM7685_0768).
  Prunasin <=> Mandelonitrile. Prunasin + H2O <=> Mandelonitrile + D-Glucose (R02558, EC 3.2.1.21). Catalysed by beta-glucosidase: pAMV3p0491.
  (R,R)-Butane-2,3-diol <=> (R)-Acetoin. (R,R)-Butane-2,3-diol + NAD+ <=> (R)-Acetoin + NADH + H+ (R02946, EC 1.1.1.4). Catalysed by (R,R)-butanediol dehydrogenase / meso-butanediol dehydrogenase / diacetyl reductase: bdhA (pAMV3p0150).
  Prunasin <=> Amygdalin. Prunasin + D-Glucose <=> Amygdalin + H2O (R02985, EC 3.2.1.21). Catalysed by beta-glucosidase: pAMV3p0491.
  (S)-3-Hydroxybutanoyl-CoA <=> Crotonoyl-CoA. (S)-3-Hydroxybutanoyl-CoA <=> Crotonoyl-CoA + H2O (R03026, EC 4.2.1.150, 4.2.1.17). Catalysed by short-chain-enoyl-CoA hydratase: JCM7685_1091; 3-hydroxyacyl-CoA dehydrogenase / enoyl-CoA hydratase / 3-hydroxybutyryl-CoA epimerase: JCM7685_1049.
  Links (S)-2-Methylbutanoyl-CoA and CoA. (S)-2-Methylbutanoyl-CoA + Enzyme N6-(dihydrolipoyl)lysine <=> CoA + [Dihydrolipoyllysine-residue (2-methylpropanoyl)transferase] S-(2-methylbutanoyl)dihydrolipoyllysine (R03174, EC 2.3.1.168). Catalysed by 2-oxoisovalerate dehydrogenase E2 component (dihydrolipoyl transacylase): odb2 (pAMV3p0451).
  5-Phosphoribosylamine <=> 5'-Phosphoribosylglycinamide. ATP + 5-Phosphoribosylamine + Glycine <=> ADP + Orthophosphate + 5'-Phosphoribosylglycinamide (R04144, EC 6.3.4.13). Catalysed by phosphoribosylamine---glycine ligase: purD (JCM7685_1829).
  5'-Phosphoribosylglycinamide <=> 5'-Phosphoribosyl-N-formylglycinamide. 10-Formyltetrahydrofolate + 5'-Phosphoribosylglycinamide <=> Tetrahydrofolate + 5'-Phosphoribosyl-N-formylglycinamide (R04325, EC 2.1.2.2). Catalysed by phosphoribosylglycinamide formyltransferase 1: JCM7685_1482.
  5'-Phosphoribosyl-N-formylglycinamide <=> 2-(Formamido)-N1-(5'-phosphoribosyl)acetamidine. ATP + 5'-Phosphoribosyl-N-formylglycinamide + L-Glutamine + H2O <=> ADP + Orthophosphate + 2-(Formamido)-N1-(5'-phosphoribosyl)acetamidine + L-Glutamate (R04463, EC 6.3.5.3). Catalysed by phosphoribosylformylglycinamidine synthase subunit PurS: purS (JCM7685_1061); phosphoribosylformylglycinamidine synthase subunit PurQ / glutaminase: JCM7685_2474; phosphoribosylformylglycinamidine synthase subunit PurL: purL (JCM7685_1700).
  2-(Formamido)-N1-(5'-phosphoribosyl)acetamidine <=> Aminoimidazole ribotide. ATP + 2-(Formamido)-N1-(5'-phosphoribosyl)acetamidine <=> ADP + Orthophosphate + Aminoimidazole ribotide (R04208, EC 6.3.3.1). Catalysed by phosphoribosylformylglycinamidine cyclo-ligase: purM (JCM7685_1481).
  Aminoimidazole ribotide <=> 5-Carboxyamino-1-(5-phospho-D-ribosyl)imidazole. ATP + Aminoimidazole ribotide + HCO3- <=> ADP + Orthophosphate + 5-Carboxyamino-1-(5-phospho-D-ribosyl)imidazole (R07404, EC 6.3.4.18). Catalysed by 5-(carboxyamino)imidazole ribonucleotide synthase: purK (JCM7685_0907).
  5-Carboxyamino-1-(5-phospho-D-ribosyl)imidazole <=> 1-(5-Phospho-D-ribosyl)-5-amino-4-imidazolecarboxylate (R07405, EC 5.4.99.18). Catalysed by 5-(carboxyamino)imidazole ribonucleotide mutase: purE (JCM7685_0906).
  1-(5-Phospho-D-ribosyl)-5-amino-4-imidazolecarboxylate <=> 1-(5'-Phosphoribosyl)-5-amino-4-(N-succinocarboxamide)-imidazole. ATP + 1-(5-Phospho-D-ribosyl)-5-amino-4-imidazolecarboxylate + L-Aspartate <=> ADP + Orthophosphate + 1-(5'-Phosphoribosyl)-5-amino-4-(N-succinocarboxamide)-imidazole (R04591, EC 6.3.2.6). Catalysed by phosphoribosylaminoimidazole-succinocarboxamide synthase: purC (JCM7685_1060).
  1-(5'-Phosphoribosyl)-5-amino-4-(N-succinocarboxamide)-imidazole <=> 1-(5'-Phosphoribosyl)-5-amino-4-imidazolecarboxamide. 1-(5'-Phosphoribosyl)-5-amino-4-(N-succinocarboxamide)-imidazole <=> Fumarate + 1-(5'-Phosphoribosyl)-5-amino-4-imidazolecarboxamide (R04559, EC 4.3.2.2). Catalysed by adenylosuccinate lyase: purB (JCM7685_1147).
  1-(5'-Phosphoribosyl)-5-amino-4-imidazolecarboxamide <=> 1-(5'-Phosphoribosyl)-5-formamido-4-imidazolecarboxamide. 10-Formyltetrahydrofolate + 1-(5'-Phosphoribosyl)-5-amino-4-imidazolecarboxamide <=> Tetrahydrofolate + 1-(5'-Phosphoribosyl)-5-formamido-4-imidazolecarboxamide (R04560, EC 2.1.2.3). Catalysed by phosphoribosylaminoimidazolecarboxamide formyltransferase / IMP cyclohydrolase: purH.
  (2S,3S)-3-Hydroxy-2-methylbutanoyl-CoA <=> 2-Methylacetoacetyl-CoA. (2S,3S)-3-Hydroxy-2-methylbutanoyl-CoA + NAD+ <=> 2-Methylacetoacetyl-CoA + NADH + H+ (R04203, EC 1.1.1.35). Catalysed by 3-hydroxyacyl-CoA dehydrogenase / enoyl-CoA hydratase / 3-hydroxybutyryl-CoA epimerase: JCM7685_1049.
  (2S,3S)-3-Hydroxy-2-methylbutanoyl-CoA <=> 2-Methylbut-2-enoyl-CoA. (2S,3S)-3-Hydroxy-2-methylbutanoyl-CoA <=> 2-Methylbut-2-enoyl-CoA + H2O (R04204, EC 4.2.1.17). Catalysed by 3-hydroxyacyl-CoA dehydrogenase / enoyl-CoA hydratase / 3-hydroxybutyryl-CoA epimerase: JCM7685_1049.
  2-Octaprenyl-6-methoxy-1,4-benzoquinone <=> 2-Octaprenyl-3-methyl-6-methoxy-1,4-benzoquinone. 2-Octaprenyl-6-methoxy-1,4-benzoquinone + S-Adenosyl-L-methionine <=> 2-Octaprenyl-3-methyl-6-methoxy-1,4-benzoquinone + S-Adenosyl-L-homocysteine (R04990). Catalysed by demethylmenaquinone methyltransferase / 2-methoxy-6-polyprenyl-1,4-benzoquinol methylase: ubiE.
  2-Octaprenyl-3-methyl-5-hydroxy-6-methoxy-1,4-benzoquinone <=> Ubiquinone-8. 2-Octaprenyl-3-methyl-5-hydroxy-6-methoxy-1,4-benzoquinone + S-Adenosyl-L-methionine <=> Ubiquinone-8 + S-Adenosyl-L-homocysteine (R05614, EC 2.1.1.64). Catalysed by 2-polyprenyl-6-hydroxyphenyl methylase / 3-demethylubiquinone-9 3-methyltransferase: JCM7685_0321.
  meso-2,3-Butanediol <=> (S)-Acetoin. meso-2,3-Butanediol + NAD+ <=> (S)-Acetoin + NADH + H+ (R10504, EC 1.1.1.-). Catalysed by (R,R)-butanediol dehydrogenase / meso-butanediol dehydrogenase / diacetyl reductase: bdhA.
  Very-long-chain acyl-CoA <=> Very-long-chain alpha-carboxyacyl-CoA. ATP + Very-long-chain acyl-CoA + HCO3- <=> ADP + Orthophosphate + Very-long-chain alpha-carboxyacyl-CoA (R13256, EC 6.4.1.-). Catalysed by acetyl-CoA/propionyl-CoA/long-chain acyl-CoA carboxylase, biotin carboxylase, biotin carboxyl carrier protein: pAMV3p0048.
  Dihydro-heme d1 <=> Heme d1. Dihydro-heme d1 + Acceptor <=> Heme d1 + Reduced acceptor (R12698). Catalysed by dihydro-heme d1 dehydrogenase: nirN (pAMV3p0215).
  UDP-glucose <=> D-Glucose 1-phosphate. UTP + D-Glucose 1-phosphate <=> Diphosphate + UDP-glucose (R00289, EC 2.7.7.9). Catalysed by UTP--glucose-1-phosphate uridylyltransferase: JCM7685_0668.
  D-Fructose <=> D-Fructose 6-phosphate. ATP + D-Fructose <=> ADP + D-Fructose 6-phosphate (R00760, EC 2.7.1.4). Catalysed by fructokinase: JCM7685_1008.
  UDP-glucose <=> alpha,alpha'-Trehalose 6-phosphate. UDP-glucose + alpha-D-Glucose 6-phosphate <=> UDP + alpha,alpha'-Trehalose 6-phosphate (R02737, EC 2.4.1.15). Catalysed by trehalose 6-phosphate synthase: otsA (pAMV3p0118).
  alpha,alpha'-Trehalose 6-phosphate <=> alpha,alpha-Trehalose. alpha,alpha'-Trehalose 6-phosphate + H2O <=> alpha,alpha-Trehalose + Orthophosphate (R02778, EC 3.1.3.12). Catalysed by trehalose 6-phosphate phosphatase: otsB (pAMV3p0120).
  Links UDP-glucose and UDP-6-sulfoquinovose. UDP-glucose + Sulfite <=> UDP-6-sulfoquinovose + H2O (R05775, EC 3.13.1.1). Catalysed by UDP-sulfoquinovose synthase: JCM7685_0377.
  (S)-3-Methyl-2-oxopentanoic acid + Enzyme N6-(lipoyl)lysine <=> [Dihydrolipoyllysine-residue (2-methylpropanoyl)transferase] S-(2-methylbutanoyl)dihydrolipoyllysine + CO2 (R04225, EC 1.2.4.4). Catalysed by 2-oxoisovalerate dehydrogenase E1 component subunit alpha: odbA (pAMV3p0449); 2-oxoisovalerate dehydrogenase E1 component subunit beta: odbB (pAMV3p0450).
  Prephytoene diphosphate <=> all-trans-Phytoene + Diphosphate (R07270, EC 2.5.1.32). Catalysed by 15-cis-phytoene synthase: JCM7685_1857.
  Enzyme N6-(dihydrolipoyl)lysine + NAD+ <=> Enzyme N6-(lipoyl)lysine + NADH + H+ (R07618, EC 1.8.1.4). Catalysed by dihydrolipoyl dehydrogenase: lpd1, lpd3, pAMV3p0452.

Other genes on the map
  JCM7685_2568: pyruvate, phosphate dikinase [K01006; EC 2.7.9.1]
  plsX (JCM7685_2042): glycerol-3-phosphate acyltransferase [K03621; EC 2.3.1.274]
  pAMV3p0228: hypothetical protein [K24843]

Modules complete in this genome
  Valine/isoleucine biosynthesis, pyruvate => valine / 2-oxobutanoate => isoleucine (M00019)
  Cysteine biosynthesis, serine => cysteine (M00021)
  Shikimate pathway, phosphoenolpyruvate + erythrose-4P => chorismate (M00022)
  Tryptophan biosynthesis, chorismate => tryptophan (M00023)
  Glyoxylate cycle (M00012)
  Leucine biosynthesis, 2-oxoisovalerate => 2-oxoisocaproate (M00432)
  dTDP-L-Rha biosynthesis, Glc-1P => dTDP-L-Rha (M00793)
